157688.7 (emmamglass/ProbioticsAndWomensHealth): Exchange and demand reactions
Organism: Leptotrichia hofstadii
54 reactions.

Boundary reactions, extracellular, both ways: L-Leucine; BIOT; Mg; L-Glutamate; Guanosine; Citrate; Folate; K+; Citrulline; L-Tyrosine; L-Phenylalanine; Tetrathionate; L-Methionine; L-Valine; Riboflavin; Phosphate; Nicotinamide; Ca2+; Cl-; PAN; Oxaloacetate; L-Proline; Na+; Thyminose; Deoxycytidine; Mn2+; L-Histidine; Co2+; Adenosine; Thiamin; Fe2+; L-Tryptophan; Pyridoxol; D-Fructose; H+; Sulfite; D-fructose-6-phosphate; H2O; methymenaquinol 7; L-Alanine; L-Arginine; L-Asparagine; L-Aspartate; L-Cysteine; L-Glutamine; Glycine; L-Isoleucine; L-Lysine; L-Serine; L-Threonine; D-Glucose; N2; ocdca.

Boundary reactions, cytosol, leaves the system: Biomass.